Cardiolipin Biosynthesis CL(15:0/15:1(11Z)/16:0/26:1(9Z)) (PW011528)

Organism: Saccharomyces cerevisiae S288C
Source: YMDB

Proteins
Probable 1-acyl-sn-glycerol-3-phosphate acyltransferase (SLC1, YDL052C, P33333); Glycerol-3-phosphate O-acyltransferase 1 (GPT1, YBL011W, P32784); Glycerol-3-phosphate O-acyltransferase 2 (GPT2, YKR067W, P36148); Lysophospholipid acyltransferase (ALE1, YOR175C, Q08548); CDP-diacylglycerol--glycerol-3-phosphate 3-phosphatidyltransferase (PGS1, YCL004W, P25578); Phosphatidate cytidylyltransferase (CDS1, YBR029C, P38221); Cardiolipin synthase (CRD1, YDL142C, Q07560); Lipase 5 (TGL5, YOR081C, Q12043); Lipase 4 (TGL4, YKR089C, P36165); Phosphatidylglycerophosphatase GEP4, mitochondrial (GEP4, YHR100C, P38812); Taz1p (N1NWI7); Cld1p (N1P9W4); Mitochondrial distribution and morphology protein 35 (MDM35, YKL053C-A, O60200); Mitochondrial distribution and morphology protein 10 (MDM10, YAL010C, P18409); Maintenance of mitochondrial morphology protein 1 (MMM1, YLL006W, P41800); Mitochondrial distribution and morphology protein 34 (MDM34, YGL219C, P53083); Phosphatidate cytidylyltransferase, mitochondrial (TAM41, YGR046W, P53230); Protein UPS1, mitochondrial (UPS1, YLR193C, Q05776); Lysophosphatidic acid:oleoyl-CoA acyltransferase 1 (LOA1, YPR139C, Q06508); Mitochondrial distribution and morphology protein 12 (MDM12, YOL009C, Q92328)

Metabolites
Coenzyme A; Glycerol 3-phosphate; Pyrophosphate; LPA(16:0/0:0); Cytidine triphosphate; Palmityl-CoA; Dihydroxyacetone phosphate; Cytidine monophosphate; NADPH; NADP; hexadec-2-enoyl-CoA; palmitoyl-CoA; hydron; water; phosphate; PA(16:0/16:1(9Z)); CL(15:0/15:1(11Z)/16:0/26:1(9Z)); 1-MLCL(0:0/16:0/16:0/16:0); 2-MLCL(16:0/16:0/16:0/0:0); CDP-DG(15:0/15:1(11Z)); CDP-DG(16:0/26:1(9Z)); PA(15:0/15:1(11Z)); PGP(15:0/15:1(11Z)); PG(15:0/15:1(11Z)); Glycerone phosphate

Reactions of these enzymes among the pathway's metabolites
1. PA(15:0/15:1(11Z)) + Hydrogen Ion + Cytidine triphosphate => Pyrophosphate + CDP-DG(15:0/15:1(11Z)); enzyme: Phosphatidate cytidylyltransferase (CDS1), Phosphatidate cytidylyltransferase, mitochondrial (TAM41)
2. CDP-DG(15:0/15:1(11Z)) + Glycerol 3-phosphate => PGP(15:0/15:1(11Z)) + Hydrogen Ion + Cytidine monophosphate; enzyme: CDP-diacylglycerol--glycerol-3-phosphate 3-phosphatidyltransferase (PGS1)
3. PGP(15:0/15:1(11Z)) + Water => Phosphate + PG(15:0/15:1(11Z)); enzyme: Phosphatidylglycerophosphatase GEP4, mitochondrial (GEP4)
4. PG(15:0/15:1(11Z)) + CDP-DG(16:0/26:1(9Z)) => Cytidine monophosphate + Hydrogen Ion + CL(15:0/15:1(11Z)/16:0/26:1(9Z)); enzyme: Cardiolipin synthase (CRD1)
5. CL(15:0/15:1(11Z)/16:0/26:1(9Z)) => 1-MLCL(0:0/16:0/16:0/16:0); enzyme: Cld1p (N1P9W4)
6. 2-MLCL(16:0/16:0/16:0/0:0) => CL(15:0/15:1(11Z)/16:0/26:1(9Z)); enzyme: Taz1p (N1NWI7)